One subsystem of ecModel (SysBioChalmers/EnzymeConstrained_humanModels), a genome-scale metabolic model of Homo sapiens: 299 reactions and 41 genes (part 1 of 2).

1. (arm)
   glycerol + NADP+ => pmet_HMR_0458  (mitochondria)
   Genes: AKR1B1 or AKR1A1 or ADH5

2. (No1)
   1.9425e-06 prot_P15121 [extracellular] + pmet_HMR_0458 [mitochondria] => glyceraldehyde [mitochondria] + H+ [mitochondria] + NADPH [mitochondria]
   Genes: AKR1B1

3. (arm)
   glyceraldehyde + H2O + NAD+ => pmet_HMR_0459  (mitochondria)
   Genes: ALDH3A2 or ALDH2 or ALDH1B1 or ALDH9A1 or ALDH7A1

4. (No1)
   7.9365e-05 prot_P51648 [extracellular] + pmet_HMR_0459 [mitochondria] => glycerate [mitochondria] + 2 H+ [mitochondria] + NADH [mitochondria]
   Genes: ALDH3A2

5. (No2)
   7.9365e-05 prot_P05091 [extracellular] + pmet_HMR_0459 [mitochondria] => glycerate [mitochondria] + 2 H+ [mitochondria] + NADH [mitochondria]
   Genes: ALDH2

6. (No3)
   7.9365e-05 prot_P30837 [extracellular] + pmet_HMR_0459 [mitochondria] => glycerate [mitochondria] + 2 H+ [mitochondria] + NADH [mitochondria]
   Genes: ALDH1B1

7. (No4)
   7.9365e-05 prot_P49189 [extracellular] + pmet_HMR_0459 [mitochondria] => glycerate [mitochondria] + 2 H+ [mitochondria] + NADH [mitochondria]
   Genes: ALDH9A1

8. (No5)
   7.9365e-05 prot_P49419 [extracellular] + pmet_HMR_0459 [mitochondria] => glycerate [mitochondria] + 2 H+ [mitochondria] + NADH [mitochondria]
   Genes: ALDH7A1

9. (No2)
   0.0098155 prot_P14550 [extracellular] + pmet_HMR_0458 [mitochondria] => glyceraldehyde [mitochondria] + H+ [mitochondria] + NADPH [mitochondria]
   Genes: AKR1A1

10. (No3)
   9.812e-07 prot_P11766 [extracellular] + pmet_HMR_0458 [mitochondria] => glyceraldehyde [mitochondria] + H+ [mitochondria] + NADPH [mitochondria]
   Genes: ADH5

11. (arm)
   lauroyl-CoA + sn-glycerol-3-phosphate => pmet_HMR_0486  (cytosol)
   Genes: GPAM or GPAT3 or GPAT4

12. (No1)
   pmet_HMR_0486 [cytosol] + 0.0030259 prot_Q9HCL2 [extracellular] => 1-acylglycerol-3P-laur [cytosol] + CoA [cytosol]
   Genes: GPAM

13. (No2)
   pmet_HMR_0486 [cytosol] + 0.0030259 prot_Q53EU6 [extracellular] => 1-acylglycerol-3P-laur [cytosol] + CoA [cytosol]
   Genes: GPAT3

14. (No3)
   pmet_HMR_0486 [cytosol] + 0.0030259 prot_Q86UL3 [extracellular] => 1-acylglycerol-3P-laur [cytosol] + CoA [cytosol]
   Genes: GPAT4

15. (arm)
   sn-glycerol-3-phosphate + tridecanoyl-CoA => pmet_HMR_0487  (cytosol)
   Genes: GPAM or GPAT3 or GPAT4

16. (No1)
   0.0030259 prot_Q9HCL2 [extracellular] + pmet_HMR_0487 [cytosol] => 1-acylglycerol-3P-tridec [cytosol] + CoA [cytosol]
   Genes: GPAM

17. (No2)
   0.0030259 prot_Q53EU6 [extracellular] + pmet_HMR_0487 [cytosol] => 1-acylglycerol-3P-tridec [cytosol] + CoA [cytosol]
   Genes: GPAT3

18. (No3)
   0.0030259 prot_Q86UL3 [extracellular] + pmet_HMR_0487 [cytosol] => 1-acylglycerol-3P-tridec [cytosol] + CoA [cytosol]
   Genes: GPAT4

19. (arm)
   myristoyl-CoA + sn-glycerol-3-phosphate => pmet_HMR_0488  (cytosol)
   Genes: GPAM or GPAT3 or GPAT4

20. (No1)
   0.0030259 prot_Q9HCL2 [extracellular] + pmet_HMR_0488 [cytosol] => 1-acylglycerol-3P-myrist [cytosol] + CoA [cytosol]
   Genes: GPAM

21. (No2)
   0.0030259 prot_Q53EU6 [extracellular] + pmet_HMR_0488 [cytosol] => 1-acylglycerol-3P-myrist [cytosol] + CoA [cytosol]
   Genes: GPAT3

22. (No3)
   0.0030259 prot_Q86UL3 [extracellular] + pmet_HMR_0488 [cytosol] => 1-acylglycerol-3P-myrist [cytosol] + CoA [cytosol]
   Genes: GPAT4

23. (arm)
   (9E)-tetradecenoyl-CoA + sn-glycerol-3-phosphate => pmet_HMR_0489  (cytosol)
   Genes: GPAM or GPAT3 or GPAT4

24. (No1)
   0.0030259 prot_Q9HCL2 [extracellular] + pmet_HMR_0489 [cytosol] => 1-acylglycerol-3P-9-tetrade [cytosol] + CoA [cytosol]
   Genes: GPAM

25. (No2)
   0.0030259 prot_Q53EU6 [extracellular] + pmet_HMR_0489 [cytosol] => 1-acylglycerol-3P-9-tetrade [cytosol] + CoA [cytosol]
   Genes: GPAT3

26. (No3)
   0.0030259 prot_Q86UL3 [extracellular] + pmet_HMR_0489 [cytosol] => 1-acylglycerol-3P-9-tetrade [cytosol] + CoA [cytosol]
   Genes: GPAT4

27. (arm)
   (7Z)-tetradecenoyl-CoA + 2 H+ + sn-glycerol-3-phosphate => pmet_HMR_0490  (cytosol)
   Genes: GPAM or GPAT3 or GPAT4

28. (No1)
   0.0030259 prot_Q9HCL2 [extracellular] + pmet_HMR_0490 [cytosol] => 1-acylglycerol-3P-7-tetrade [cytosol] + CoA [cytosol]
   Genes: GPAM

29. (No2)
   0.0030259 prot_Q53EU6 [extracellular] + pmet_HMR_0490 [cytosol] => 1-acylglycerol-3P-7-tetrade [cytosol] + CoA [cytosol]
   Genes: GPAT3

30. (No3)
   0.0030259 prot_Q86UL3 [extracellular] + pmet_HMR_0490 [cytosol] => 1-acylglycerol-3P-7-tetrade [cytosol] + CoA [cytosol]
   Genes: GPAT4

31. (arm)
   5-tetradecenoyl-CoA + sn-glycerol-3-phosphate => pmet_HMR_0491  (cytosol)
   Genes: GPAM or GPAT3 or GPAT4

32. (No1)
   0.0030259 prot_Q9HCL2 [extracellular] + pmet_HMR_0491 [cytosol] => 1-acylglycerol-3P-5-tetrade [cytosol] + CoA [cytosol]
   Genes: GPAM

33. (No2)
   0.0030259 prot_Q53EU6 [extracellular] + pmet_HMR_0491 [cytosol] => 1-acylglycerol-3P-5-tetrade [cytosol] + CoA [cytosol]
   Genes: GPAT3

34. (No3)
   0.0030259 prot_Q86UL3 [extracellular] + pmet_HMR_0491 [cytosol] => 1-acylglycerol-3P-5-tetrade [cytosol] + CoA [cytosol]
   Genes: GPAT4

35. (arm)
   pentadecanoyl-CoA + sn-glycerol-3-phosphate => pmet_HMR_0492  (cytosol)
   Genes: GPAM or GPAT3 or GPAT4

36. (No1)
   0.0030259 prot_Q9HCL2 [extracellular] + pmet_HMR_0492 [cytosol] => 1-acylglycerol-3P-pentade [cytosol] + CoA [cytosol]
   Genes: GPAM

37. (No2)
   0.0030259 prot_Q53EU6 [extracellular] + pmet_HMR_0492 [cytosol] => 1-acylglycerol-3P-pentade [cytosol] + CoA [cytosol]
   Genes: GPAT3

38. (No3)
   0.0030259 prot_Q86UL3 [extracellular] + pmet_HMR_0492 [cytosol] => 1-acylglycerol-3P-pentade [cytosol] + CoA [cytosol]
   Genes: GPAT4

39. (arm)
   palmitoyl-CoA + sn-glycerol-3-phosphate => pmet_HMR_0493  (cytosol)
   Genes: GPAM or GPAT3 or GPAT4

40. (No1)
   0.0030259 prot_Q9HCL2 [extracellular] + pmet_HMR_0493 [cytosol] => 1-acylglycerol-3P-palm [cytosol] + CoA [cytosol]
   Genes: GPAM

41. (No2)
   0.0030259 prot_Q53EU6 [extracellular] + pmet_HMR_0493 [cytosol] => 1-acylglycerol-3P-palm [cytosol] + CoA [cytosol]
   Genes: GPAT3

42. (No3)
   0.0030259 prot_Q86UL3 [extracellular] + pmet_HMR_0493 [cytosol] => 1-acylglycerol-3P-palm [cytosol] + CoA [cytosol]
   Genes: GPAT4

43. (arm)
   palmitoleoyl-CoA + sn-glycerol-3-phosphate => pmet_HMR_0494  (cytosol)
   Genes: GPAM or GPAT3 or GPAT4

44. (No1)
   0.0030259 prot_Q9HCL2 [extracellular] + pmet_HMR_0494 [cytosol] => 1-acylglycerol-3P-palmn [cytosol] + CoA [cytosol]
   Genes: GPAM

45. (No2)
   0.0030259 prot_Q53EU6 [extracellular] + pmet_HMR_0494 [cytosol] => 1-acylglycerol-3P-palmn [cytosol] + CoA [cytosol]
   Genes: GPAT3

46. (No3)
   0.0030259 prot_Q86UL3 [extracellular] + pmet_HMR_0494 [cytosol] => 1-acylglycerol-3P-palmn [cytosol] + CoA [cytosol]
   Genes: GPAT4

47. (arm)
   7-hexadecenoyl-CoA + sn-glycerol-3-phosphate => pmet_HMR_0495  (cytosol)
   Genes: GPAM or GPAT3 or GPAT4

48. (No1)
   0.0030259 prot_Q9HCL2 [extracellular] + pmet_HMR_0495 [cytosol] => 1-acylglycerol-3P-7-hexade [cytosol] + CoA [cytosol]
   Genes: GPAM

49. (No2)
   0.0030259 prot_Q53EU6 [extracellular] + pmet_HMR_0495 [cytosol] => 1-acylglycerol-3P-7-hexade [cytosol] + CoA [cytosol]
   Genes: GPAT3

50. (No3)
   0.0030259 prot_Q86UL3 [extracellular] + pmet_HMR_0495 [cytosol] => 1-acylglycerol-3P-7-hexade [cytosol] + CoA [cytosol]
   Genes: GPAT4

51. (arm)
   heptadecanoyl-CoA + sn-glycerol-3-phosphate => pmet_HMR_0496  (cytosol)
   Genes: GPAM or GPAT3 or GPAT4

52. (No1)
   0.0030259 prot_Q9HCL2 [extracellular] + pmet_HMR_0496 [cytosol] => 1-acylglycerol-3P-heptade [cytosol] + CoA [cytosol]
   Genes: GPAM

53. (No2)
   0.0030259 prot_Q53EU6 [extracellular] + pmet_HMR_0496 [cytosol] => 1-acylglycerol-3P-heptade [cytosol] + CoA [cytosol]
   Genes: GPAT3

54. (No3)
   0.0030259 prot_Q86UL3 [extracellular] + pmet_HMR_0496 [cytosol] => 1-acylglycerol-3P-heptade [cytosol] + CoA [cytosol]
   Genes: GPAT4

55. (arm)
   (10Z)-heptadecenoyl-CoA + sn-glycerol-3-phosphate => pmet_HMR_0497  (cytosol)
   Genes: GPAM or GPAT3 or GPAT4

56. (No1)
   0.0030259 prot_Q9HCL2 [extracellular] + pmet_HMR_0497 [cytosol] => 1-acylglycerol-3P-10-heptade [cytosol] + CoA [cytosol]
   Genes: GPAM

57. (No2)
   0.0030259 prot_Q53EU6 [extracellular] + pmet_HMR_0497 [cytosol] => 1-acylglycerol-3P-10-heptade [cytosol] + CoA [cytosol]
   Genes: GPAT3

58. (No3)
   0.0030259 prot_Q86UL3 [extracellular] + pmet_HMR_0497 [cytosol] => 1-acylglycerol-3P-10-heptade [cytosol] + CoA [cytosol]
   Genes: GPAT4

59. (arm)
   9-heptadecenoyl-CoA + sn-glycerol-3-phosphate => pmet_HMR_0498  (cytosol)
   Genes: GPAM or GPAT3 or GPAT4

60. (No1)
   0.0030259 prot_Q9HCL2 [extracellular] + pmet_HMR_0498 [cytosol] => 1-acylglycerol-3P-9-heptade [cytosol] + CoA [cytosol]
   Genes: GPAM

61. (No2)
   0.0030259 prot_Q53EU6 [extracellular] + pmet_HMR_0498 [cytosol] => 1-acylglycerol-3P-9-heptade [cytosol] + CoA [cytosol]
   Genes: GPAT3

62. (No3)
   0.0030259 prot_Q86UL3 [extracellular] + pmet_HMR_0498 [cytosol] => 1-acylglycerol-3P-9-heptade [cytosol] + CoA [cytosol]
   Genes: GPAT4

63. (arm)
   sn-glycerol-3-phosphate + stearoyl-CoA => pmet_HMR_0499  (cytosol)
   Genes: GPAM or GPAT3 or GPAT4

64. (No1)
   0.0030259 prot_Q9HCL2 [extracellular] + pmet_HMR_0499 [cytosol] => 1-acylglycerol-3P-stea [cytosol] + CoA [cytosol]
   Genes: GPAM

65. (No2)
   0.0030259 prot_Q53EU6 [extracellular] + pmet_HMR_0499 [cytosol] => 1-acylglycerol-3P-stea [cytosol] + CoA [cytosol]
   Genes: GPAT3

66. (No3)
   0.0030259 prot_Q86UL3 [extracellular] + pmet_HMR_0499 [cytosol] => 1-acylglycerol-3P-stea [cytosol] + CoA [cytosol]
   Genes: GPAT4

67. (arm)
   (13Z)-octadecenoyl-CoA + sn-glycerol-3-phosphate => pmet_HMR_0500  (cytosol)
   Genes: GPAM or GPAT3 or GPAT4

68. (No1)
   0.0030259 prot_Q9HCL2 [extracellular] + pmet_HMR_0500 [cytosol] => 1-acylglycerol-3P-13-octade [cytosol] + CoA [cytosol]
   Genes: GPAM

69. (No2)
   0.0030259 prot_Q53EU6 [extracellular] + pmet_HMR_0500 [cytosol] => 1-acylglycerol-3P-13-octade [cytosol] + CoA [cytosol]
   Genes: GPAT3

70. (No3)
   0.0030259 prot_Q86UL3 [extracellular] + pmet_HMR_0500 [cytosol] => 1-acylglycerol-3P-13-octade [cytosol] + CoA [cytosol]
   Genes: GPAT4

71. (arm)
   cis-vaccenoyl-CoA + sn-glycerol-3-phosphate => pmet_HMR_0501  (cytosol)
   Genes: GPAM or GPAT3 or GPAT4

72. (No1)
   0.0030259 prot_Q9HCL2 [extracellular] + pmet_HMR_0501 [cytosol] => 1-acylglycerol-3P-cis-vac [cytosol] + CoA [cytosol]
   Genes: GPAM

73. (No2)
   0.0030259 prot_Q53EU6 [extracellular] + pmet_HMR_0501 [cytosol] => 1-acylglycerol-3P-cis-vac [cytosol] + CoA [cytosol]
   Genes: GPAT3

74. (No3)
   0.0030259 prot_Q86UL3 [extracellular] + pmet_HMR_0501 [cytosol] => 1-acylglycerol-3P-cis-vac [cytosol] + CoA [cytosol]
   Genes: GPAT4

75. (arm)
   oleoyl-CoA + sn-glycerol-3-phosphate => pmet_HMR_0502  (cytosol)
   Genes: GPAM or GPAT3 or GPAT4

76. (No1)
   0.0030259 prot_Q9HCL2 [extracellular] + pmet_HMR_0502 [cytosol] => 1-acylglycerol-3P-ol [cytosol] + CoA [cytosol]
   Genes: GPAM

77. (No2)
   0.0030259 prot_Q53EU6 [extracellular] + pmet_HMR_0502 [cytosol] => 1-acylglycerol-3P-ol [cytosol] + CoA [cytosol]
   Genes: GPAT3

78. (No3)
   0.0030259 prot_Q86UL3 [extracellular] + pmet_HMR_0502 [cytosol] => 1-acylglycerol-3P-ol [cytosol] + CoA [cytosol]
   Genes: GPAT4

79. (arm)
   (9E)-octadecenoyl-CoA + sn-glycerol-3-phosphate => pmet_HMR_0503  (cytosol)
   Genes: GPAM or GPAT3 or GPAT4

80. (No1)
   0.0030259 prot_Q9HCL2 [extracellular] + pmet_HMR_0503 [cytosol] => 1-acylglycerol-3P-9-octade [cytosol] + CoA [cytosol]
   Genes: GPAM

81. (No2)
   0.0030259 prot_Q53EU6 [extracellular] + pmet_HMR_0503 [cytosol] => 1-acylglycerol-3P-9-octade [cytosol] + CoA [cytosol]
   Genes: GPAT3

82. (No3)
   0.0030259 prot_Q86UL3 [extracellular] + pmet_HMR_0503 [cytosol] => 1-acylglycerol-3P-9-octade [cytosol] + CoA [cytosol]
   Genes: GPAT4

83. (arm)
   (7Z)-octadecenoyl-CoA + sn-glycerol-3-phosphate => pmet_HMR_0504  (cytosol)
   Genes: GPAM or GPAT3 or GPAT4

84. (No1)
   0.0030259 prot_Q9HCL2 [extracellular] + pmet_HMR_0504 [cytosol] => 1-acylglycerol-3P-7-octade [cytosol] + CoA [cytosol]
   Genes: GPAM

85. (No2)
   0.0030259 prot_Q53EU6 [extracellular] + pmet_HMR_0504 [cytosol] => 1-acylglycerol-3P-7-octade [cytosol] + CoA [cytosol]
   Genes: GPAT3

86. (No3)
   0.0030259 prot_Q86UL3 [extracellular] + pmet_HMR_0504 [cytosol] => 1-acylglycerol-3P-7-octade [cytosol] + CoA [cytosol]
   Genes: GPAT4

87. (arm)
   (6Z,9Z)-octadecadienoyl-CoA + sn-glycerol-3-phosphate => pmet_HMR_0505  (cytosol)
   Genes: GPAM or GPAT3 or GPAT4

88. (No1)
   0.0030259 prot_Q9HCL2 [extracellular] + pmet_HMR_0505 [cytosol] => 1-acylglycerol-3P-6,9-octa [cytosol] + CoA [cytosol]
   Genes: GPAM

89. (No2)
   0.0030259 prot_Q53EU6 [extracellular] + pmet_HMR_0505 [cytosol] => 1-acylglycerol-3P-6,9-octa [cytosol] + CoA [cytosol]
   Genes: GPAT3

90. (No3)
   0.0030259 prot_Q86UL3 [extracellular] + pmet_HMR_0505 [cytosol] => 1-acylglycerol-3P-6,9-octa [cytosol] + CoA [cytosol]
   Genes: GPAT4

91. (arm)
   nonadecanoyl-CoA + sn-glycerol-3-phosphate => pmet_HMR_0506  (cytosol)
   Genes: GPAM or GPAT3 or GPAT4

92. (No1)
   0.0030259 prot_Q9HCL2 [extracellular] + pmet_HMR_0506 [cytosol] => 1-acylglycerol-3P-nanode [cytosol] + CoA [cytosol]
   Genes: GPAM

93. (No2)
   0.0030259 prot_Q53EU6 [extracellular] + pmet_HMR_0506 [cytosol] => 1-acylglycerol-3P-nanode [cytosol] + CoA [cytosol]
   Genes: GPAT3

94. (No3)
   0.0030259 prot_Q86UL3 [extracellular] + pmet_HMR_0506 [cytosol] => 1-acylglycerol-3P-nanode [cytosol] + CoA [cytosol]
   Genes: GPAT4

95. (arm)
   eicosanoyl-CoA + sn-glycerol-3-phosphate => pmet_HMR_0507  (cytosol)
   Genes: GPAM or GPAT3 or GPAT4

96. (No1)
   0.0030259 prot_Q9HCL2 [extracellular] + pmet_HMR_0507 [cytosol] => 1-acylglycerol-3P-eico [cytosol] + CoA [cytosol]
   Genes: GPAM

97. (No2)
   0.0030259 prot_Q53EU6 [extracellular] + pmet_HMR_0507 [cytosol] => 1-acylglycerol-3P-eico [cytosol] + CoA [cytosol]
   Genes: GPAT3

98. (No3)
   0.0030259 prot_Q86UL3 [extracellular] + pmet_HMR_0507 [cytosol] => 1-acylglycerol-3P-eico [cytosol] + CoA [cytosol]
   Genes: GPAT4

99. (arm)
   (13Z)-eicosenoyl-CoA + sn-glycerol-3-phosphate => pmet_HMR_0508  (cytosol)
   Genes: GPAM or GPAT3 or GPAT4

100. (No1)
   0.0030259 prot_Q9HCL2 [extracellular] + pmet_HMR_0508 [cytosol] => 1-acylglycerol-3P-13-eicose [cytosol] + CoA [cytosol]
   Genes: GPAM

101. (No2)
   0.0030259 prot_Q53EU6 [extracellular] + pmet_HMR_0508 [cytosol] => 1-acylglycerol-3P-13-eicose [cytosol] + CoA [cytosol]
   Genes: GPAT3

102. (No3)
   0.0030259 prot_Q86UL3 [extracellular] + pmet_HMR_0508 [cytosol] => 1-acylglycerol-3P-13-eicose [cytosol] + CoA [cytosol]
   Genes: GPAT4

103. (arm)
   (11Z)-eicosenoyl-CoA + sn-glycerol-3-phosphate => pmet_HMR_0509  (cytosol)
   Genes: GPAM or GPAT3 or GPAT4

104. (No1)
   0.0030259 prot_Q9HCL2 [extracellular] + pmet_HMR_0509 [cytosol] => 1-acylglycerol-3P-11-eico [cytosol] + CoA [cytosol]
   Genes: GPAM

105. (No2)
   0.0030259 prot_Q53EU6 [extracellular] + pmet_HMR_0509 [cytosol] => 1-acylglycerol-3P-11-eico [cytosol] + CoA [cytosol]
   Genes: GPAT3

106. (No3)
   0.0030259 prot_Q86UL3 [extracellular] + pmet_HMR_0509 [cytosol] => 1-acylglycerol-3P-11-eico [cytosol] + CoA [cytosol]
   Genes: GPAT4

107. (arm)
   9-eicosenoyl-CoA + sn-glycerol-3-phosphate => pmet_HMR_0510  (cytosol)
   Genes: GPAM or GPAT3 or GPAT4

108. (No1)
   0.0030259 prot_Q9HCL2 [extracellular] + pmet_HMR_0510 [cytosol] => 1-acylglycerol-3P-9-eicose [cytosol] + CoA [cytosol]
   Genes: GPAM

109. (No2)
   0.0030259 prot_Q53EU6 [extracellular] + pmet_HMR_0510 [cytosol] => 1-acylglycerol-3P-9-eicose [cytosol] + CoA [cytosol]
   Genes: GPAT3

110. (No3)
   0.0030259 prot_Q86UL3 [extracellular] + pmet_HMR_0510 [cytosol] => 1-acylglycerol-3P-9-eicose [cytosol] + CoA [cytosol]
   Genes: GPAT4

111. (arm)
   (8Z,11Z)-eicosadienoyl-CoA + sn-glycerol-3-phosphate => pmet_HMR_0511  (cytosol)
   Genes: GPAM or GPAT3 or GPAT4

112. (No1)
   0.0030259 prot_Q9HCL2 [extracellular] + pmet_HMR_0511 [cytosol] => 1-acylglycerol-3P-8,11-eico [cytosol] + CoA [cytosol]
   Genes: GPAM

113. (No2)
   0.0030259 prot_Q53EU6 [extracellular] + pmet_HMR_0511 [cytosol] => 1-acylglycerol-3P-8,11-eico [cytosol] + CoA [cytosol]
   Genes: GPAT3

114. (No3)
   0.0030259 prot_Q86UL3 [extracellular] + pmet_HMR_0511 [cytosol] => 1-acylglycerol-3P-8,11-eico [cytosol] + CoA [cytosol]
   Genes: GPAT4

115. (arm)
   (5Z,8Z,11Z)-eicosatrienoyl-CoA + sn-glycerol-3-phosphate => pmet_HMR_0512  (cytosol)
   Genes: GPAM or GPAT3 or GPAT4

116. (No1)
   0.0030259 prot_Q9HCL2 [extracellular] + pmet_HMR_0512 [cytosol] => 1-acylglycerol-3P-5,8,11-eico [cytosol] + CoA [cytosol]
   Genes: GPAM

117. (No2)
   0.0030259 prot_Q53EU6 [extracellular] + pmet_HMR_0512 [cytosol] => 1-acylglycerol-3P-5,8,11-eico [cytosol] + CoA [cytosol]
   Genes: GPAT3

118. (No3)
   0.0030259 prot_Q86UL3 [extracellular] + pmet_HMR_0512 [cytosol] => 1-acylglycerol-3P-5,8,11-eico [cytosol] + CoA [cytosol]
   Genes: GPAT4

119. (arm)
   heneicosanoyl-CoA + sn-glycerol-3-phosphate => pmet_HMR_0513  (cytosol)
   Genes: GPAM or GPAT3 or GPAT4

120. (No1)
   0.0030259 prot_Q9HCL2 [extracellular] + pmet_HMR_0513 [cytosol] => 1-acylglycerol-3P-heneico [cytosol] + CoA [cytosol]
   Genes: GPAM

121. (No2)
   0.0030259 prot_Q53EU6 [extracellular] + pmet_HMR_0513 [cytosol] => 1-acylglycerol-3P-heneico [cytosol] + CoA [cytosol]
   Genes: GPAT3

122. (No3)
   0.0030259 prot_Q86UL3 [extracellular] + pmet_HMR_0513 [cytosol] => 1-acylglycerol-3P-heneico [cytosol] + CoA [cytosol]
   Genes: GPAT4

123. (arm)
   docosanoyl-CoA + sn-glycerol-3-phosphate => pmet_HMR_0514  (cytosol)
   Genes: GPAM or GPAT3 or GPAT4

124. (No1)
   0.0030259 prot_Q9HCL2 [extracellular] + pmet_HMR_0514 [cytosol] => 1-acylglycerol-3P-docosa [cytosol] + CoA [cytosol]
   Genes: GPAM

125. (No2)
   0.0030259 prot_Q53EU6 [extracellular] + pmet_HMR_0514 [cytosol] => 1-acylglycerol-3P-docosa [cytosol] + CoA [cytosol]
   Genes: GPAT3

126. (No3)
   0.0030259 prot_Q86UL3 [extracellular] + pmet_HMR_0514 [cytosol] => 1-acylglycerol-3P-docosa [cytosol] + CoA [cytosol]
   Genes: GPAT4

127. (arm)
   (13Z)-docosenoyl-CoA + sn-glycerol-3-phosphate => pmet_HMR_0515  (cytosol)
   Genes: GPAM or GPAT3 or GPAT4

128. (No1)
   0.0030259 prot_Q9HCL2 [extracellular] + pmet_HMR_0515 [cytosol] => 1-acylglycerol-3P-13-docose [cytosol] + CoA [cytosol]
   Genes: GPAM

129. (No2)
   0.0030259 prot_Q53EU6 [extracellular] + pmet_HMR_0515 [cytosol] => 1-acylglycerol-3P-13-docose [cytosol] + CoA [cytosol]
   Genes: GPAT3

130. (No3)
   0.0030259 prot_Q86UL3 [extracellular] + pmet_HMR_0515 [cytosol] => 1-acylglycerol-3P-13-docose [cytosol] + CoA [cytosol]
   Genes: GPAT4

131. (arm)
   (11Z)-docosenoyl-CoA + sn-glycerol-3-phosphate => pmet_HMR_0516  (cytosol)
   Genes: GPAM or GPAT3 or GPAT4

132. (No1)
   0.0030259 prot_Q9HCL2 [extracellular] + pmet_HMR_0516 [cytosol] => 1-acylglycerol-3P-11-docose [cytosol] + CoA [cytosol]
   Genes: GPAM

133. (No2)
   0.0030259 prot_Q53EU6 [extracellular] + pmet_HMR_0516 [cytosol] => 1-acylglycerol-3P-11-docose [cytosol] + CoA [cytosol]
   Genes: GPAT3

134. (No3)
   0.0030259 prot_Q86UL3 [extracellular] + pmet_HMR_0516 [cytosol] => 1-acylglycerol-3P-11-docose [cytosol] + CoA [cytosol]
   Genes: GPAT4

135. (arm)
   sn-glycerol-3-phosphate + tricosanoyl-CoA => pmet_HMR_0517  (cytosol)
   Genes: GPAM or GPAT3 or GPAT4

136. (No1)
   0.0030259 prot_Q9HCL2 [extracellular] + pmet_HMR_0517 [cytosol] => 1-acylglycerol-3P-trico [cytosol] + CoA [cytosol]
   Genes: GPAM

137. (No2)
   0.0030259 prot_Q53EU6 [extracellular] + pmet_HMR_0517 [cytosol] => 1-acylglycerol-3P-trico [cytosol] + CoA [cytosol]
   Genes: GPAT3

138. (No3)
   0.0030259 prot_Q86UL3 [extracellular] + pmet_HMR_0517 [cytosol] => 1-acylglycerol-3P-trico [cytosol] + CoA [cytosol]
   Genes: GPAT4

139. (arm)
   sn-glycerol-3-phosphate + tetracosanoyl-CoA => pmet_HMR_0518  (cytosol)
   Genes: GPAM or GPAT3 or GPAT4

140. (No1)
   0.0030259 prot_Q9HCL2 [extracellular] + pmet_HMR_0518 [cytosol] => 1-acylglycerol-3P-tetraco [cytosol] + CoA [cytosol]
   Genes: GPAM

141. (No2)
   0.0030259 prot_Q53EU6 [extracellular] + pmet_HMR_0518 [cytosol] => 1-acylglycerol-3P-tetraco [cytosol] + CoA [cytosol]
   Genes: GPAT3

142. (No3)
   0.0030259 prot_Q86UL3 [extracellular] + pmet_HMR_0518 [cytosol] => 1-acylglycerol-3P-tetraco [cytosol] + CoA [cytosol]
   Genes: GPAT4

143. (arm)
   (15Z)-tetracosenoyl-CoA + sn-glycerol-3-phosphate => pmet_HMR_0519  (cytosol)
   Genes: GPAM or GPAT3 or GPAT4

144. (No1)
   0.0030259 prot_Q9HCL2 [extracellular] + pmet_HMR_0519 [cytosol] => 1-acylglycerol-3P-15-tetra [cytosol] + CoA [cytosol]
   Genes: GPAM

145. (No2)
   0.0030259 prot_Q53EU6 [extracellular] + pmet_HMR_0519 [cytosol] => 1-acylglycerol-3P-15-tetra [cytosol] + CoA [cytosol]
   Genes: GPAT3

146. (No3)
   0.0030259 prot_Q86UL3 [extracellular] + pmet_HMR_0519 [cytosol] => 1-acylglycerol-3P-15-tetra [cytosol] + CoA [cytosol]
   Genes: GPAT4

147. (arm)
   hexacosanoyl-CoA + sn-glycerol-3-phosphate => pmet_HMR_0520  (cytosol)
   Genes: GPAM or GPAT3 or GPAT4

148. (No1)
   0.0030259 prot_Q9HCL2 [extracellular] + pmet_HMR_0520 [cytosol] => 1-acylglycerol-3P-hexacosa [cytosol] + CoA [cytosol]
   Genes: GPAM

149. (No2)
   0.0030259 prot_Q53EU6 [extracellular] + pmet_HMR_0520 [cytosol] => 1-acylglycerol-3P-hexacosa [cytosol] + CoA [cytosol]
   Genes: GPAT3

150. (No3)
   0.0030259 prot_Q86UL3 [extracellular] + pmet_HMR_0520 [cytosol] => 1-acylglycerol-3P-hexacosa [cytosol] + CoA [cytosol]
   Genes: GPAT4

151. (arm)
   hexacosenoyl-CoA + sn-glycerol-3-phosphate => pmet_HMR_0521  (cytosol)
   Genes: GPAM or GPAT3 or GPAT4

152. (No1)
   0.0030259 prot_Q9HCL2 [extracellular] + pmet_HMR_0521 [cytosol] => 1-acylglycerol-3P-hexecose [cytosol] + CoA [cytosol]
   Genes: GPAM

153. (No2)
   0.0030259 prot_Q53EU6 [extracellular] + pmet_HMR_0521 [cytosol] => 1-acylglycerol-3P-hexecose [cytosol] + CoA [cytosol]
   Genes: GPAT3

154. (No3)
   0.0030259 prot_Q86UL3 [extracellular] + pmet_HMR_0521 [cytosol] => 1-acylglycerol-3P-hexecose [cytosol] + CoA [cytosol]
   Genes: GPAT4

155. (arm)
   linolenoyl-CoA + sn-glycerol-3-phosphate => pmet_HMR_0522  (cytosol)
   Genes: GPAM or GPAT3 or GPAT4

Subsystem: Glycerolipid metabolism